One subsystem of blankName (saracardoso/Metabolic_Models), a genome-scale metabolic model of Homo sapiens: 14 reactions and 19 genes.

1. MAR03164, EC 4.2.1.17
   crotonyl-CoA + H2O → (S)-3-hydroxybutyryl-CoA  (mitochondria)
   Genes: HADHA and EHHADH and ECHS1
   Evidence: PMID 1735445, 8012501, 8188243, 13295248

2. MAR03166, EC 1.1.1.35, 1.1.1.211
   (S)-3-hydroxybutyryl-CoA + NAD+ → acetoacetyl-CoA + H+ + NADH  (mitochondria)
   Genes: HSD17B10 and HADHA and HADH
   Evidence: PMID 10231530, 10329704, 1651711, 1735445, 6773478, 7150615, 8188243, 8687463, 9553139, 8687463, 10231530

3. MAR03885, EC 2.3.1.9
   acetoacetyl-CoA + CoA ⇌ 2 acetyl-CoA  (mitochondria)
   Genes: ACAT1
   Evidence: PMID 10064897, 10806397, 1121274, 11330060, 15733928, 1679347, 16927236, 17236799, 1735445, 1979337, 3194209, 6131897, 6378901, 7911016, 8241273, 3709573

4. MAR04250
   2-amino-3-carboxymuconate semialdehyde → H+ + H2O + quinolinate  (cytosol)

5. MAR08091, EC 4.1.1.28
   3-hydroxy-L-kynurenine + H+ → 3-hydroxykynurenamine + CO2  (cytosol)
   Genes: DDC Closed in the default model.

6. MAR08092, EC 1.4.3.4
   3-hydroxykynurenamine + O2 → 4,8-dihydroxyquinoline + H+ + H2O2 + NH3  (cytosol)
   Genes: MAOB or MAOA Closed in the default model.

7. MAR08563, EC 1.2.1.4, 1.2.1.5
   H2O + indole-3-acetaldehyde + NAD+ → 2 H+ + indoleacetate + NADH  (mitochondria)
   Genes: ALDH2 or ALDH1B1 or ALDH7A1 Closed in the default model.

8. MAR08564, EC 2.6.1.7
   AKG + kynurenine → 4-(2-aminophenyl)-2,4-dioxobutanoate + glutamate  (cytosol)
   Genes: AADAT or KYAT3 or KYAT1 Closed in the default model.

9. MAR08565
   4-(2-aminophenyl)-2,4-dioxobutanoate → 4-hydroxy-2-quinolinecarboxylic acid + H2O  (cytosol) Closed in the default model.

10. MAR08566, EC 1.14.14.1
   H+ + melatonin + NADPH + O2 → 6-hydroxymelatonin + H2O + NADP+  (cytosol)
   Genes: CYP1B1 or CYP1A1 or CYP1A2 or CYP2C19 Closed in the default model.

11. RE2426C, EC 3.4.21.59
   H2O + melatonin → 6-hydroxymelatonin + 2 H+  (cytosol)
   Evidence: PMID 12044950 Closed in the default model.

12. RE2439C, EC 2.5.1.18
   4 H+ + 3 melatonin + 4 O2- → 3 formyl-N-acetyl-5-methoxykynurenamine + 2 H2O  (cytosol)
   Evidence: PMID 12044950

13. RE2601C, EC 3.4.15.1
   H2O + melatonin → H+ + melatonin radical  (cytosol)
   Evidence: PMID 12044950 Closed in the default model.

14. RE2746C
   melatonin radical → cyclic-3-hydroxymelatonin + H+  (cytosol)
   Evidence: PMID 12044950 Closed in the default model.

Subsystem: Tryptophan metabolism